Phosphatidylcholine Biosynthesis PC(16:0/20:1(11Z)) (SMP0080524, PW081540)

Organism: Bos taurus
Category: Metabolic

Summary
Phosphatidylcholines (PC) are a class of phospholipids that incorporate a phosphocholine headgroup into a diacylglycerol backbone. They are the most abundant phospholipid in eukaryotic cell membranes and has both structural and signalling roles. In eukaryotes, there exist two phosphatidylcholine biosynthesis pathways: the Kennedy pathway and the methylation pathway. The Kennedy pathway begins with the direct phosphorylation of free choline into phosphocholine followed by conversion into CDP-choline and subsequently phosphatidylcholine. It is the major synthesis route in animals. The methylation pathway involves the 3 successive methylations of phosphatidylethanolamine to form phosphatidylcholine. The first reaction of the Kennedy pathway involves the cytosol-localized enzyme choline/ethanolamine kinase catalyzing the conversion of choline into phosphocholine. Second, choline-phosphate cytidylyltransferase, localized to the endoplasmic reticulum membrane, catalyzes the conversion of phosphocholine to CDP-choline. Last, choline/ethanolaminephosphotransferase catalyzes phosphatidylcholine biosynthesis from CDP-choline. It requires either magnesium or manganese ions as cofactors. A parallel Kennedy pathway forms phosphatidylethanolamine from ethanolamine - the only difference being a different enzyme, ethanolamine-phosphate cytidylyltransferase, catalyzing the second step. Phosphatidylethanolamine is also synthesized from phosphatidylserine in the mitochondrial membrane by phosphatidylserine decarboxylase. Phosphatidylethanolamine funnels into the methylation pathway in which phosphatidylethanolamine N-methyltransferase (PEMT) then catalyzes three sequential N-methylation steps to convert phosphatidylethanolamine to phosphatidylcholine. PEMT uses S-adenosyl-L-methionine as a methyl donor.

Reactions
1. Ethanolamine + Adenosine triphosphate => Adenosine diphosphate + Hydrogen Ion + O-Phosphoethanolamine; catalyst: Choline kinase alpha (CHKA); EC 2.7.1.82
2. Cytidine triphosphate + O-Phosphoethanolamine => CDP-Ethanolamine + Pyrophosphate; catalyst: Ethanolamine-phosphate cytidylyltransferase (PCYT2); EC 2.7.7.14
3. DG(16:0/20:1(11Z)/0:0) + CDP-Ethanolamine => Cytidine monophosphate + PE(16:0/20:1(11Z)); catalyst: Ethanolaminephosphotransferase 1 (SELENOI)
4. Transport: PE(16:0/20:1(11Z)) [Endoplasmic Reticulum Membrane] => PE(16:0/20:1(11Z)) [Mitochondrial membrane]
5. Transport: PE(16:0/20:1(11Z)) [Mitochondrial Inner Membrane] => PE(16:0/20:1(11Z)) [Mitochondrial membrane]
6. PE(16:0/20:1(11Z)) + S-Adenosylmethionine => S-Adenosylhomocysteine + PE-NMe(16:0/20:1(11Z)); catalyst: Phosphatidylethanolamine N-methyltransferase (PEMT)
7. PE-NMe(16:0/20:1(11Z)) + S-Adenosylmethionine => PE-NMe2(16:0/20:1(11Z)) + S-Adenosylhomocysteine; catalyst: Phosphatidylethanolamine N-methyltransferase (PEMT); EC 2.1.1.71
8. PE-NMe2(16:0/20:1(11Z)) + S-Adenosylmethionine => S-Adenosylhomocysteine + PC(16:0/20:1(11Z)); catalyst: Phosphatidylethanolamine N-methyltransferase (PEMT); EC 2.1.1.71
9. Transport: PC(16:0/20:1(11Z)) [Endoplasmic Reticulum Membrane] => PC(16:0/20:1(11Z)) [Mitochondrial membrane]
10. Choline + Adenosine triphosphate => Adenosine diphosphate + Phosphorylcholine; catalyst: Choline kinase alpha (CHKA)
11. Cytidine triphosphate + Phosphorylcholine => CDP-Choline + Pyrophosphate; catalyst: Ethanolamine-phosphate cytidylyltransferase (PCYT2); EC 2.7.7.15
12. DG(16:0/20:1(11Z)/0:0) + CDP-Choline => Cytidine monophosphate + PC(16:0/20:1(11Z)) + Hydrogen Ion; catalyst: Ethanolaminephosphotransferase 1 (SELENOI)
13. PS(16:0/20:1(11Z)) => PE(16:0/20:1(11Z)) + Carbon dioxide; catalyst: Phosphatidylserine decarboxylase proenzyme, mitochondrial (PISD)

Proteins
Phosphatidylethanolamine N-methyltransferase (PEMT, Q7YRH6); Phosphatidylserine decarboxylase proenzyme, mitochondrial (PISD, Q58DH2); Ethanolamine-phosphate cytidylyltransferase (PCYT2, Q5EA75); Choline kinase alpha (CHKA, F1MI39); Ethanolaminephosphotransferase 1 (SELENOI, Q17QM4)

Metabolites
Adenosine diphosphate; Adenosine triphosphate; CDP-Choline; CDP-Ethanolamine; Carbon dioxide; Choline; Cytidine monophosphate; Cytidine triphosphate; DG(16:0/20:1(11Z)/0:0); Ethanolamine; Hydrogen Ion; O-Phosphoethanolamine; PC(16:0/20:1(11Z)); PE(16:0/20:1(11Z)); PE-NMe(16:0/20:1(11Z)); PE-NMe2(16:0/20:1(11Z)); PS(16:0/20:1(11Z)); Phosphorylcholine; Pyrophosphate; S-Adenosylhomocysteine; S-Adenosylmethionine